Sulfur metabolism in Bacillus cereus BAG2O 3
Subsystem of AGORA2 Bacillus cereus BAG2O 3, a genome-scale metabolic model of Bacillus cereus BAG2O 3, version 2.01. It holds 11 reactions and 22 genes.

1. S-Alkyl-L-cysteine S-oxide alkyl-sulfenate-lyase
   S-Alkyl-L-cysteine S-oxide <-> 2-aminoacrylic acid + Alkyl sulfenate  (cytosol)
   Genes: ICS_RS06575 or WP_016086277.1 or ICS_RS03115 or WP_016086192.1

2. Adenosine phosphosulfate reductase (Menaquinol), EC 1.8.4.8
   Menaquinol 8 + Phosphoadenosine phosphosulfate -> 2 proton + Menaquinone 8 + adenosine 3,5-bismonophosphate(4-) + Sulfite  (cytosol)
   Genes: 1053178.3.4235_12.peg

3. AMP,sulfite:glutathione-disulfide oxidoreductase
   AMP + Oxidized glutathione + 2 proton + Sulfite -> 5-adenylyl sulfate(2-) + 2 Reduced glutathione  (cytosol)
   Genes: WP_016090062.1

4. Thiosulfate thiol sulfurtransferase
   2 Reduced glutathione + thiosulfate(2-) <-> Oxidized glutathione + Hydrogen sulfide + Sulfite  (cytosol)
   Genes: ICS_RS05715 or WP_016086150.1 or WP_001020755.1 or ICS_RS05890
   MetaNetX MNXR84885

5. Sulfite reductase (ferredoxin), EC 1.8.7.1
   3 Oxidized ferredoxin + 3 Water + Hydrogen sulfide <-> 3 Reduced ferredoxin + 2 proton + Sulfite  (cytosol)
   Genes: ICS_RS20800
   MetaNetX MNXR84814

6. sulfite reductase (NADPH2), EC 1.8.1.2
   5 proton + 3 Nicotinamide adenine dinucleotide phosphate - reduced + Sulfite -> 3 Water + Hydrogen sulfide + 3 Nicotinamide adenine dinucleotide phosphate  (cytosol)
   Genes: 1053178.3.773_15.peg

7. thiol-containing-reductant:hydroperoxide oxidoreductase
   2 Aryl thiol + Hydroperoxide <-> Water + alcohol + Oxidized thiol-containing reductant (R-S-S-R)  (cytosol)
   Genes: WP_000924422.1 or WP_016089407.1

8. 2-mercaptoethanesulfonate,acetoacetate:NADP+ oxidoreductase
   Acetoacetate + Coenzyme M + Nicotinamide adenine dinucleotide phosphate <-> Carbon dioxide + Nicotinamide adenine dinucleotide phosphate - reduced + 2-(2-Oxopropylthio)ethanesulfonate  (cytosol)
   Genes: WP_001288065.1

9. Sulfoacetaldehyde acetyltransferase, EC 2.3.3.15
   hydrogenphosphate + Sulfoacetaldehyde -> Acetyl phosphate + proton + Sulfite  (cytosol)
   Genes: ICS_RS16635

10. AMP,sulfite:thioredoxin-disulfide oxidoreductase(adenosine-5-phosphosulfate-forming), EC 1.8.4.10
   Water + Phosphoadenosine phosphosulfate + Reduced thioredoxin -> AMP + 2 proton + hydrogenphosphate + Sulfite + Oxidized thioredoxin  (cytosol)
   Genes: ICS_RS20815 and ICS_RS20815
   MetaNetX MNXR81713

11. Thioredoxin reductase (EC 1.8.1.9)
   proton + Nicotinamide adenine dinucleotide phosphate - reduced + Oxidized thioredoxin <-> Nicotinamide adenine dinucleotide phosphate + Reduced thioredoxin  (cytosol)
   Genes: WP_016088652.1 or ICS_RS25890 or ICS_RS20460 or ICS_RS03000 or ICS_RS02030
   MetaNetX MNXR84310

Genes: ICS_RS06575, WP_016086277.1, ICS_RS03115, WP_016086192.1, WP_016090062.1, 1053178.3.4235_12.peg, ICS_RS20800, WP_000924422.1, WP_016089407.1, WP_001288065.1, ICS_RS20815, ICS_RS16635, 1053178.3.773_15.peg, WP_016088652.1, ICS_RS25890, ICS_RS20460, ICS_RS03000, ICS_RS02030, ICS_RS05715, WP_016086150.1, WP_001020755.1, ICS_RS05890